One subsystem of Gut microbiome atlas model msp_0139, a genome-scale metabolic model of Coprobacter fastidiosus (metagenomic species pangenome msp_0139): 45 reactions.
The model file names no subsystems; reactions are grouped by the subsystem or pathway that their identifiers have in BiGG, VMH, KEGG or MetaCyc, so a group may be only a fragment of its pathway.

- ATP + Acetyl-CoA + H2CO3 <=> ADP + Phosphate + H+ + Malonyl-CoA in the cytosol. Acetyl-CoA:carbon-dioxide ligase (ADP-forming) (EC 6.4.1.2), no gene assigned.
- Malonyl-CoA + ACP <=> CoA + Malonyl-acyl-carrierprotein- in the cytosol. malonyl-ACP:[acyl-carrier-protein] transferase (EC 2.3.1.0, 2.3.1.39, 2.3.1.85, 2.3.1.86), no gene assigned.
- H+ + Octanoyl-ACP + Malonyl-acyl-carrierprotein- => CO2 + 3-oxodecanoyl-acp + ACP in the cytosol. Octanoyl-[acyl-carrier protein]:malonyl-[acyl-carrier-protein] (EC 2.3.1.41, 2.3.1.85, 2.3.1.86, 2.3.1.179, 2.3.1.180), no gene assigned.
- NADPH + H+ + 3-oxodecanoyl-acp => NADP + (R)-3-Hydroxydecanoyl-[acyl-carrier protein] in the cytosol. (3R)-3-Hydroxydecanoyl-[acyl-carrier-protein]:NADP+ oxidoreductase (EC 1.1.1.100, 2.3.1.85, 2.3.1.86), no gene assigned.
- (R)-3-Hydroxydecanoyl-[acyl-carrier protein] <=> H2O + (2E)-Decenoyl-[acp] in the cytosol. (3R)-3-Hydroxybutanoyl-[acyl-carrier-protein] hydro-lyase (EC 2.3.1.85, 2.3.1.86, 4.2.1.58, 4.2.1.60, 4.2.1.61), no gene assigned.
- NADH + H+ + (2E)-Decenoyl-[acp] => NAD + Decanoyl-ACP in the cytosol. Decanoyl-[acyl-carrier protein]:malonyl-CoA (EC 1.3.1.9, 2.3.1.86), no gene assigned.
- H+ + Decanoyl-ACP + Malonyl-acyl-carrierprotein- => CO2 + 3-oxododecanoyl-acp + ACP in the cytosol. Decanoyl-[acyl-carrier protein]:malonyl-[acyl-carrier-protein] (EC 2.3.1.41, 2.3.1.85, 2.3.1.86, 2.3.1.179, 2.3.1.180), no gene assigned.
- NADPH + H+ + 3-oxododecanoyl-acp => NADP + D-3-Hydroxydodecanoyl-[acp] in the cytosol. (3R)-3-Hydroxydodecanoyl-[acyl-carrier-protein]:NADP+ oxidoreductase (EC 1.1.1.100, 2.3.1.85, 2.3.1.86), no gene assigned.
- D-3-Hydroxydodecanoyl-[acp] <=> H2O + (2E)-Dodecenoyl-[acp] in the cytosol. (3R)-3-Hydroxybutanoyl-[acyl-carrier-protein] hydro-lyase (EC 2.3.1.85, 2.3.1.86, 4.2.1.58, 4.2.1.60, 4.2.1.61), no gene assigned.
- NADH + H+ + (2E)-Dodecenoyl-[acp] => NAD + Dodecanoyl-ACP in the cytosol. Dodecanoyl-[acyl-carrier protein]:malonyl-CoA (EC 1.3.1.9, 2.3.1.86), no gene assigned.
- H+ + Dodecanoyl-ACP + Malonyl-acyl-carrierprotein- => CO2 + 3-oxotetradecanoyl-acp + ACP in the cytosol. dodecanoyl-[acyl-carrier-protein]:malonyl-[acyl-carrier-protein] (EC 2.3.1.41, 2.3.1.85, 2.3.1.86, 2.3.1.179, 2.3.1.180), no gene assigned.
- NADPH + H+ + 3-oxotetradecanoyl-acp => NADP + HMA in the cytosol. (3R)-3-Hydroxytetradecanoyl-[acyl-carrier-protein]:NADP+ (EC 1.1.1.100, 2.3.1.85, 2.3.1.86), no gene assigned.
- HMA <=> H2O + (2E)-Tetradecenoyl-[acp] in the cytosol. (3R)-3-Hydroxypalmitoyl-[acyl-carrier-protein] hydro-lyase (EC 2.3.1.85, 2.3.1.86, 4.2.1.61), no gene assigned.
- NADH + H+ + (2E)-Tetradecenoyl-[acp] => NAD + Myristoyl-ACP in the cytosol. Tetradecanoyl-[acyl-carrier protein]:malonyl-CoA (EC 1.3.1.9, 2.3.1.86), no gene assigned.
- H+ + Myristoyl-ACP + Malonyl-acyl-carrierprotein- => CO2 + 3-oxohexadecanoyl-acp + ACP in the cytosol. Tetradecanoyl-[acyl-carrier protein]:malonyl-[acyl-carrier-protein] (EC 2.3.1.41, 2.3.1.85, 2.3.1.86, 2.3.1.179, 2.3.1.180), no gene assigned.
- NADPH + H+ + 3-oxohexadecanoyl-acp => NADP + R-3-hydroxypalmitoyl-acyl-carrierprotein- in the cytosol. (3R)-3-Hydroxypalmitoyl-[acyl-carrier-protein]:NADP+ oxidoreductase (EC 1.1.1.100, 2.3.1.85, 2.3.1.86), no gene assigned.
- R-3-hydroxypalmitoyl-acyl-carrierprotein- <=> H2O + (2E)-Hexadecenoyl-[acp] in the cytosol. (3R)-3-Hydroxypalmitoyl-[acyl-carrier-protein] hydro-lyase (EC 2.3.1.85, 2.3.1.86, 4.2.1.61), no gene assigned.
- NADH + H+ + (2E)-Hexadecenoyl-[acp] => NAD + hexadecanoyl-acp in the cytosol. Hexadecanoyl-[acyl-carrier protein]:malonyl-CoA (EC 1.3.1.9, 2.3.1.86), no gene assigned.
- NADPH + H+ + (2E)-Hexadecenoyl-[acp] => NADP + hexadecanoyl-acp in the cytosol. Hexadecanoyl-[acyl-carrier protein:malonyl-CoA (EC 1.3.1.10, 2.3.1.85), no gene assigned.
- NADPH + H+ + (2E)-Tetradecenoyl-[acp] => NADP + Myristoyl-ACP in the cytosol. Tetradecanoyl-[acyl-carrier protein]:malonyl-CoA (EC 1.3.1.10, 2.3.1.85), no gene assigned.
- H2O + Dodecanoyl-ACP => H+ + ddca + ACP in the cytosol. Dodecanoyl-[acyl-carrier-protein] hydrolase (EC 3.1.2.21, 3.1.2.14), no gene assigned.
- NADPH + H+ + (2E)-Dodecenoyl-[acp] => NADP + Dodecanoyl-ACP in the cytosol. Dodecanoyl-[acyl-carrier protein]: malonyl-CoA (EC 1.3.1.10, 2.3.1.85), no gene assigned.
- H2O + Decanoyl-ACP => H+ + Decanoate + ACP in the cytosol. fatty-acyl-ACP hydrolase (EC 3.1.2.14, 3.1.2.-), no gene assigned.
- NADPH + H+ + (2E)-Decenoyl-[acp] => NADP + Decanoyl-ACP in the cytosol. Decanoyl-[acyl-carrier protein]:malonyl-CoA (EC 1.3.1.10, 2.3.1.85), no gene assigned.
- H+ + Butyryl-ACP + Malonyl-acyl-carrierprotein- => CO2 + 3-Oxohexanoyl-[acp] + ACP in the cytosol. butyryl-[acyl-carrier protein]:malonyl-[acyl-carrier-protein] (EC 2.3.1.41, 2.3.1.85, 2.3.1.86, 2.3.1.179, 2.3.1.180), no gene assigned.
- NADPH + H+ + 3-Oxohexanoyl-[acp] => NADP + D-3-Hydroxyhexanoyl-[acp] in the cytosol. (3R)-3-Hydroxyhexanoyl-[acyl-carrier-protein]:NADP+ oxidoreductase (EC 1.1.1.100, 2.3.1.85, 2.3.1.86), no gene assigned.
- D-3-Hydroxyhexanoyl-[acp] <=> H2O + (2E)-Hexenoyl-[acp] in the cytosol. (3R)-3-Hydroxybutanoyl-[acyl-carrier-protein] hydro-lyase (EC 2.3.1.85, 2.3.1.86, 4.2.1.58), no gene assigned.
- NADH + H+ + (2E)-Hexenoyl-[acp] => NAD + Hexanoyl-ACP in the cytosol. Hexanoyl-[acyl-carrier protein]:malonyl-CoA (EC 1.3.1.9, 2.3.1.86), no gene assigned.
- H+ + Hexanoyl-ACP + Malonyl-acyl-carrierprotein- => CO2 + 3-oxooctanoyl-acp + ACP in the cytosol. hexanoyl-[acyl-carrier protein]:malonyl-[acyl-carrier-protein] (EC 2.3.1.41, 2.3.1.85, 2.3.1.86, 2.3.1.179, 2.3.1.180), no gene assigned.
- NADPH + H+ + 3-oxooctanoyl-acp => NADP + (R)-3-Hydroxyoctanoyl-[acyl-carrier protein] in the cytosol. (3R)-3-Hydroxyoctanoyl-[acyl-carrier-protein]:NADP+ oxidoreductase (EC 1.1.1.100, 2.3.1.85, 2.3.1.86), no gene assigned.
- (R)-3-Hydroxyoctanoyl-[acyl-carrier protein] <=> H2O + (2E)-Octenoyl-[acp] in the cytosol. (3R)-3-Hydroxybutanoyl-[acyl-carrier-protein] hydro-lyase (EC 2.3.1.85, 2.3.1.86, 4.2.1.58, 4.2.1.59, 4.2.1.61), no gene assigned.
- NADH + H+ + (2E)-Octenoyl-[acp] => NAD + Octanoyl-ACP in the cytosol. Octanoyl-[acyl-carrier protein]:malonyl-CoA (EC 1.3.1.9, 2.3.1.86), no gene assigned.
- H2O + Octanoyl-ACP => H+ + octanoate + ACP in the cytosol. fatty-acyl-ACP hydrolase (EC 3.1.2.14, 3.1.2.-), no gene assigned.
- NADPH + H+ + (2E)-Octenoyl-[acp] => NADP + Octanoyl-ACP in the cytosol. Octanoyl-[acyl-carrier protein]:malonyl-CoA (EC 1.3.1.10, 2.3.1.85), no gene assigned.
- NADPH + H+ + (2E)-Hexenoyl-[acp] => NADP + Hexanoyl-ACP in the cytosol. Hexanoyl-[acyl-carrier protein]:oxoacyl- and enoyl-reducing and (EC 1.3.1.10, 2.3.1.85), no gene assigned.
- H+ + Malonyl-acyl-carrierprotein- + Acetyl-ACP => CO2 + Acetoacetyl-ACP + ACP in the cytosol. Acyl-[acyl-carrier-protein]:malonyl-[acyl-carrier-protein] (EC 2.3.1.41, 2.3.1.85, 2.3.1.86, 2.3.1.179, 2.3.1.180), no gene assigned.
- NADP + (R)-3-Hydroxybutanoyl-[acyl-carrier protein] <=> NADPH + H+ + Acetoacetyl-ACP in the cytosol. (3R)-3-Hydroxybutanoyl-[acyl-carrier protein]:NADP+ oxidoreductase (EC 1.1.1.100, 2.3.1.85, 2.3.1.86), no gene assigned.
- ATP + CoA + H+ + Palmitate => PPi + AMP + Palmitoyl-CoA in the cytosol. Palmitate:CoA ligase (AMP-forming) (EC 6.2.1.3), no gene assigned.
- (R)-3-Hydroxybutanoyl-[acyl-carrier protein] <=> H2O + But-2-enoyl-[acyl-carrier protein] in the cytosol. (3R)-3-Hydroxybutanoyl-[acyl-carrier-protein] hydro-lyase (EC 4.2.1.58), no gene assigned.
- NADH + H+ + But-2-enoyl-[acyl-carrier protein] => NAD + Butyryl-ACP in the cytosol. Butyryl-[acyl-carrier protein]:malonyl-CoA (EC 1.3.1.9, 2.3.1.86), no gene assigned.
- NADPH + H+ + But-2-enoyl-[acyl-carrier protein] => NADP + Butyryl-ACP in the cytosol. Butyryl-[acyl-carrier protein]:malonyl-CoA (EC 1.3.1.10), no gene assigned.
- H2O + Octadecenoyl-ACP => H+ + Oleate + ACP in the cytosol. Oleoyl-[acyl-carrier-protein] hydrolase (EC 3.1.2.14), no gene assigned.
- NADPH + H+ + 3-Oxostearoyl-[acp] => NADP + 3-Hydroxystearoyl-[acp] in the cytosol. 3oxoacyl-acp reductase (c18:0) (EC 1.1.1.100), no gene assigned.
- NADH + H+ + (2E)-Octadecenoyl-[acp] => NAD + Stearoyl-[acyl-carrier protein] in the cytosol. rxn07579 (EC 1.3.1.-), no gene assigned.
- H2O + Octadecanoyl-ACP => H+ + ocdca + ACP in the cytosol. fatty-acyl-ACP hydrolase (EC 3.1.2.14), no gene assigned.

Subsystem: Fatty acid biosynthesis